Tetracycline biosynthesis in Listeria monocytogenes serotype 1/2a (strain 08-5923)
Subsystem of Path2Models BMID000000141212, a genome-scale metabolic model of Listeria monocytogenes serotype 1/2a (strain 08-5923). It holds 1 reaction and 4 genes.
The model assigns no subsystems; reactions are grouped by the KEGG pathway of their KEGG reaction, so a group may be only a fragment of its pathway. Arrows are two-way because the pipeline did not curate directions.

reaction | equation | compartment | EC | gene rule | PMID
MNXR358_i: Acetyl-CoA:carbon-dioxide ligase (ADP-forming) | H(+) + malonyl-CoA(5-) + ADP + phosphate <-> acetyl-CoA(4-) + ATP + bicarbonate | intracellular | 6.4.1.2 | LM5923_1448 or LM5923_1449 or LM5923_1670 or LM5923_1671 | -

Genes: LM5923_1448, LM5923_1449, LM5923_1670, LM5923_1671